Others in Escherichia coli FDA505
Subsystem of AGORA2 Escherichia coli FDA505, a genome-scale metabolic model of Escherichia coli FDA505, version 2.01. It holds 6 reactions and 8 genes.

1. Carnityl-CoA dehydratse, EC 4.2.1.149
   L-Carnitinyl-CoA <=> crotonobetainyl-CoA + H2O  (cytosol)
   Genes: ECFDA505_RS24380 or WP_001303785.1
   MetaNetX MNXR20191

2. 2,3-dihydroxybenzoate adenylate synthase, EC 2.7.7.58
   2,3-Dihydroxybenzoate + ATP + H+ => (2,3-Dihydroxybenzoyl)adenylate + Diphosphate  (cytosol)
   Genes: ECFDA505_RS21570
   MetaNetX MNXR1543

3. Protein arginine iminohydrolase
   L-Arginyl-Protein + H2O + H+ <=> Ammonium + Protein L-citrulline  (cytosol)
   Genes: ECFDA505_RS21905

4. NADPH protein-disulfide oxidoreductase
   NADP+ + Protein dithiol <=> H+ + NADPH + Protein disulfide  (cytosol)
   Genes: ECFDA505_RS01375
   MetaNetX MNXR7442

5. triphosphoribosyl-dephospho-CoA synthase
   ATP + Dephospho-CoA + H+ <=> Adenine + 2-(5-triphosphoribosyl)-3-dephospho-CoA  (cytosol)
   Genes: ECFDA505_RS09705 or WP_001295473.1

6. Peptide-methionine thioredoxin-disulfide S-oxidoreductase
   H2O + Peptide-L-methionine + Oxidized thioredoxin <=> Peptide-L-methionine (R)-S-oxide + Reduced thioredoxin  (cytosol)
   Genes: ECFDA505_RS13705
   MetaNetX MNXR85179